Exchange and demand reactions in an organism or community that the file does not name
Subsystem of SRR9220388.asm1 (Gibbons-Lab/2021_microbiome_course_data), a genome-scale metabolic model of an organism or community that the file does not name. It holds 468 reactions.

Boundary reactions, cytosol, leaves the system: 2-Octaprenyl-6-hydroxyphenol; P-Cresol; S-Adenosyl-4-methylthio-2-oxobutanoate; Heme O C49H56FeN4O5; Lipoate (protein bound); Siroheme.

Boundary reactions, extracellular space, both ways: (R)-Propane-1,2-diol; (S)-Propane-1,2-diol; 1,4-alpha-D-glucan; 1,5-Diaminopentane; 2',3'-Cyclic AMP; 2',3'-Cyclic CMP; 2',3'-Cyclic GMP; 2',3'-Cyclic UMP; 2,3-diaminopropionate; 2,5-diketo-D-gluconate; Meso-2,6-Diaminoheptanedioate; 2-Aminoethylphosphonate; 2-Dehydro-3-deoxy-D-gluconate; 2-Dehydro-D-gluconate; 2 Hydroxymethyl phenol; N 2 methyl 3 5 dinitrophenyl 4 methyl 3 5 dinitroaniline; D-Glycerate 2-phosphate; 2-Phosphoglycolate; 3,4-Dihydroxybenzoate; 3,4-Dihydroxyphenylacetaldehyde; N N bis 3 5 dinitrotolyl amine; 3 AMP; 3 CMP; Guanosine 3 phosphate; 3 Hydroxy 4 acetylthiobutanoic acid; 3-hydroxycinnamic acid; 3 Hydroxyphenylacetic acid C8H8O3; 3-(3-hydroxy-phenyl)propionate; 3-Methylbutanoic acid; 3-Oxoadipate; 3-Phospho-D-glycerate; 3 UMP; 4-Aminobutanoate; 4-aminobenzoyl-glutamate; 4-Amino-5-hydroxymethyl-2-methylpyrimidine; 4-Hydroxy-benzyl alcohol; 4 Hydroxyphenylacetic acid C8H8O3; 4-Hydroxyphenylacetaldehyde; 4-Hydroxyphenylacetate; Trans 4 Hydroxy L proline; 4-Hydroxy-L-threonine; 4 Oxopentanoate; 5-Dehydro-D-gluconate; 5'-deoxyribose; 5-Methylthio-5-deoxy-D-ribulose 1-phosphate; 5-Methylthio-D-ribose; 6 Aminopenicillanic acid; 6 acetylthiohexanoic acid; L-alanine-D-glutamate-meso-2,6-diaminoheptanedioate-D-alanine; L-alanine-D-glutamate-meso-2,6-diaminoheptanedioate; L-alanine-D-glutamate; L-alanine-L-glutamate; Alpha L Arabinan; L-Cysteate; Acetate; Acetoacetate; Acetaldehyde; N-Acetyl-D-galactosamine 1-phosphate; N-Acetyl-D-galactosamine; N-Acetyl-D-glucosamine 1-phosphate; N-Acetyl-D-glucosamine; N-Acetyl-D-mannosamine; N-Acetylmuramate; N-Acetylneuraminate; Cis-Aconitate; O-Acetyl-L-serine; R Acetoin; Acetamide; Adenine; Adenosine; Agmatine; Aminoimidazole-riboside; 2-Oxoglutarate; Beta-Alanine; Ala L asp L; Ala L glu L; Ala-L-Thr-L; D-Alanine; L-Alanine; Ala-Gln; Ala-His; Ala-Leu; D-Alanyl-D-alanine; L-alanylglycine; L alaninylhistidine; L alaninylleucine; L alaninylthreonine; L alaninyltryptophan; D-Allose; Allantoin; AMP; N-Acetyl-D-glucosamine(anhydrous)N-Acetylmuramic acid; D Arabinose; L-Arabinose; Arbutin; L-Arginine; L-Ascorbate; L-Asparagine; Arsenite; Arsenate; L-Aspartate; Biotin; Butyrate (n-C4:0); Butanesulfonate; Butanesulfonate; Benzoate; Benzyl alcohol; Calcium; L-Carnosine; Catechol; Cellobiose; Cys Gly; Choline; Choline sulfate; N,N'-diacetylchitobiose; Citrate; Chloride; Carboxymycobactin T (R=8 carbon, final carbon is carboxyl group); CMP; CO2; Carbon monoxide; Co2+; Coprogen; Coprogen unloaded (no Fe(III)); Creatine cytosol; L-Carnitine; Cytosine; Crotonobetaine; Copper; Cu+; Hydrogen cyanide; Cyanate; D-Cysteine; L-Cysteine; Cytidine; Diacetylchitobiose; Deoxyadenosine; DAMP; Decanoate (n-C10:0); DCMP; Deoxycytidine; Dodecanoate (n-C12:0); DGMP; Deoxyguanosine; Dihydroxyacetone; DIMP C10H12N4O7P; Deoxyinosine; Dimethyl sulfide; Dimethyl sulfoxide; Dopamine.

Boundary reactions, extracellular space, both ways: Deoxyribose; DTMP; DUMP; Deoxyuridine; 1-deoxy-D-xylulose; D-Xylonate; Enterochelin; Ethanolamine; Ethanesulfonate; Ethanesulfonate; Ethanol; D-Fructose 6-phosphate; Flavin adenine dinucleotide oxidized; Formaldehyde; Iron(III) chelated carboxymycobactin T (R=8 carbon, final carbon is carboxyl group); Fe2+; Iron (Fe3+); Fe(III)dicitrate; 2-3-dihydroxybenzoylserine trimer-Fe-III; Ferric 2,3-dihydroxybenzoylserine; Fe(III)hydroxamate; Fe(III)hydoxamate, unloaded; Ferrypyoverdine P putida KT2440 specific; Fe-enterobactin; Generic ferrioxamine-Fe-III; Ferroxamine minus Fe(3); FMN C17H19N4O9P; Folate; Formate; N-Formimidoyl-L-glutamate; Formamide; D-Fructose; Fructoselysine; D-Fructuronate; L-Fucose; Fumarate; D-Glucose 1-phosphate; Sn-Glycero-3-phosphocholine; Sn-Glycero-3-phosphoethanolamine; Glycerophosphoglycerol; Sn-Glycero-3-phospho-1-inositol; Glycerophosphoserine; D-Glucose 6-phosphate; Alpha-D-Galactose 1-phosphate; Beta D-Galactose; D-Galactose; D Galactosamine C6H13NO5; D-Galactarate; D-Galactonate; L-Galactonate; D Galactarate; Galactomannan(n=4 repeat units mannose, alpha-1,4 man); Galactomannan(n=6 repeat units mannose, alpha-1,4 man); Galactitol; D-Galacturonate; D-Glucosamine 6-phosphate; D-Glucosamine; GDP; D-Glucose; Alpha D-glucose; Glucomannan (n=4 repeat units, glc beta-1,4 man); Glucomannan (n=6 repeat units, glc beta-1,4 man); D Gluconate; D-Gluconate; D-Glucarate; D-Glucuronate 1-phosphate; D-Glucuronate; L-Glutamine; L-Glutamate; Beta-1,3/1,4-glucan (Barley, n=4, Glc beta1->3,4 Glc); Beta-1,3/1,4-glucan (Barley, n=6, Glc beta1->3,4 Glc); Gly asn L; Gly asp L; Gly-Cys; Glycine; Gly-Gln; Gly glu L; Gly-Leu; Gly-Met; Gly-Phe; Gly pro L C7H12N2O3; Gly-Tyr; D-Glyceraldehyde; Glycine betaine; Glycerol 2-phosphate; Glycerol 3-phosphate; (R)-Glycerate; Glycerol; Glycolate; L glycinylglutamine; L glycinylglutamate; Glycylglycine; Glycine-glycine-glutamine tripeptide; L Glycinylmethionine; Glycylphenylalanine; L glycinylserine; GMP; Guanosine; Oxidized glutathione; Reduced glutathione; GTP; Guanine; Hydrogen; Hydrogen peroxide; H2O; Hydrogen sulfide; H+; Bicarbonate; Hexadecanoate (n-C16:0); Hexadecenoate (n-C16:1); Hexanesulfonate; L-Histidine; L histidinylglycine; L histidinylhistidine; L-Homoserine; Heptanoate; Hydroquinone; Hexanoate (n-C6:0); Hypoxanthine; Isobutanol; Isocitrate; L-Idonate; L-Isoleucine; IMP; Indole 3 acetate; Indole; Myo-Inositol; Inosine; Isethionic acid; Iron bound extracellular staphyloferrin A; Iron bound extracellular staphyloferrin B; Isethionate; Potassium; D-Lactate; L-Lactate; Lactose; L-Leucine; Leucylleucine; Lipoate; Laminaribiose; Linoleic acid (all cis C18:2) n-6; L-Lysine; Lysine-glutamine-glycine tripeptide; L-Lyxose; M-Xylene; Alpha Methyl D glucoside; D-Malate; L-Malate; Maltose; Maltoheptaose.

Boundary reactions, extracellular space, both ways: Maltohexaose; Maltopentaose; Maltotriose; Maltotetraose; D-Mannose 6-phosphate; D-Mannose; 2(alpha-D-Mannosyl)-D-glycerate; Mannotetraose; Beta Methylglucoside; Melibiose; Methanol; Met L ala L C8H16N2O3S; D-Methionine; L-Methionine; 1-O-methyl-Beta-D-glucuronate; L methionine R oxide; L Methionine S oxide; L-methionine-R-sulfoxide; L-Methionine Sulfoxide; Magnesium; Myo-Inositol hexakisphosphate; S-Methyl-L-methionine; Manganese; D-Mannitol; Molybdate; Methanesulfonate; (2R,4S)-2-methyl-2,3,3,4-tetrahydroxytetrahydrofuran; Nitrous oxide; Nicotinate; Ammonium; NMN; Nitrite; Nitrate; Nitric oxide; Nonanoate; O2; Superoxide anion; Oxaloacetate; Octadecanoate (n-C18:0); Octadecenoate (n-C18:1); Octanoate (n-C8:0); D-Ornithine; L Ornithine; Ornithine; Orotate; P-methyltoluene; Phenylacetic acid; Phenylacetaldehyde; Phenylethyl alcohol; Phenethylamine; Penicillin G C16H18N2O4S; Pentanesulfonate; Phosphoenolpyruvate; L-Phenylalanine; 10 Phenyldecanoic acid; 7 Phenylheptanoic acid; 6 Phenylhexanoic acid; Protoheme; 9 Phenylnonanoic acid; 8 Phenyloctanoic acid; 5 phenylvaleric acid; Phosphate; Pimelate; (R)-Pantothenate; Propionate (n-C3:0); Propanal; Phosphonate; Diphosphate; Phenylpropanoate; Phosphonate; L-Proline; L-Prolinylglycine; Proline-histidine-glutamine tripeptide; O-Phospho-L-serine; Pseudouridine; Pentanoate; Putrescine; Petroselaidic acid; Pyridoxamine; Pyridoxal; Pyridoxine; Pyoverdine P putida specific; Pyruvate; Quinate; Alpha-D-Ribose 5-phosphate; Raffinose; D-Ribose; Riboflavin C17H20N4O6; L-Rhamnose; N Ribosylnicotinamide; Sulfur; Salicylate; Salmochelin-S2-Fe-III; Salmochelin-S4; Salmochelin-S4-Fe-III; Salmochelin-SX; Salicin; D-Sorbitol; Selenate; D-Serine; L-Serine; Serine-glutamine-glycine tripeptide; Siroheme; Shikimate; Selenite; Sulfite; Sulfate; Spermidine; Staphyloferrin A; Staphyloferrin B; Succinate; Sucrose; Sulfoacetate; Sulfoacetate; D-Tagatose; D-tartrate; L-tartrate; Taurine; Thiocyanate; Tetrathionate; Tagatose; Thiamin; L-Threonine; L-Threonine O-3-phosphate; Thymine; Thymidine; Trimethylamine; Trimethylamine N-oxide; 2 4 6 Trinitrotoluene; Toluene; Trehalose; L-Tryptophan; Thiosulfate; Tetradecanoate (n-C14:0); Tetradecenoate (n-C14:1); Trithionate; Tyramine; L-Tyrosine; Phosphotyrosine; UDP-N-acetyl-D-glucosamine; Undecaprenyl diphosphate; Undecaprenyl phosphate; UDP-N-acetyl-D-galactosamine; UDPglucose; UDPgalactose; UDP-D-glucuronate; UMP; Uracil; Urate; Urea.

Boundary reactions, extracellular space, both ways: Uridine; D Valine; L-Valine; Xanthine; Xanthosine 5'-phosphate; Xanthosine; Xylotriose; D-Xylose; Xylan (4 backbone units, 1 glcur side chain); Xylobiose; L-Xylulose; Zinc.